# De Novo Triacylglycerol Biosynthesis TG(20:2(11Z,14Z)/14:1(9Z)/22:4(7Z,10Z,13Z,16Z)) (PW161847)

Organism: Bos taurus
Category: Metabolic
Propagated by homology from PW035430

## Description
A triglyceride (TG, triacylglycerol, TAG, or triacylglyceride) is an ester derived from glycerol and three fatty acids. Triglycerides are the main constituents of body fat in humans and other animals, as well as vegetable fat. They are also present in the blood to enable the bidirectional transference of adipose fat and blood glucose from the liver, and are a major component of human skin oils. (Wikipedia) De novo biosynthesis of triglycerides is also known as the phosphatidic acid pathway, and it is mainly associated with the liver and adipose tissue. All membrane-localized enzymes are coloured dark green in the image. First, dihydroxyacetone phosphate (or glycerone phosphate) from glycolysis is used by the cytosolic enzyme glycerol-3-phosphate dehydrogenase [NAD(+)] to synthesize sn-glycerol 3-phosphate. Second, the mitochondrial outer membrane enzyme glycerol-3-phosphate acyltransferase esterifies an acyl-group to the sn-1 position of sn-glycerol 3-phosphate to form 1-acyl-sn-glycerol 3-phosphate (lysophosphatidic acid or LPA). The next three steps are localized to the endoplasmic reticulum membrane. The enzyme 1-acyl-sn-glycerol-3-phosphate acyltransferase converts LPA into phosphatidic acid (1,2-diacyl-sn-glycerol 3-phosphate) by esterifying an acyl-group to the sn-2 position of the glycerol backbone. Next, magnesium-dependent phosphatidate phosphatase catalyzes the conversion of phosphatidic acid into diacylglycerol. Last, the enzyme diacylglycerol O-acyltransferase synthesizes triacylglycerol from diacylglycerol and a fatty acyl-CoA.

## Proteins
Glycerol-3-phosphate dehydrogenase [NAD(+)], cytoplasmic (GPD1, Q5EA88)

## Metabolites
Adrenoyl-CoA; Coenzyme A; DG(20:2(11Z,14Z)/14:1(9Z)/0:0); Dihydroxyacetone phosphate; Eicosadienoyl-CoA; Glycerol 3-phosphate; Hydrogen Ion; LysoPA(20:2(11Z,14Z)/0:0); Myristoleoyl-CoA; NAD; NADH; PA(20:2(11Z,14Z)/14:1(9Z)); Phosphate; TG(20:2(11Z,14Z)/14:1(9Z)/22:4(7Z,10Z,13Z,16Z)); Water

## Reactions among these elements
1. Dihydroxyacetone phosphate + NADH => Glycerol 3-phosphate + NAD; catalysed by Glycerol-3-phosphate dehydrogenase [NAD(+)], cytoplasmic (GPD1)
2. Eicosadienoyl-CoA + Glycerol 3-phosphate => Coenzyme A + LysoPA(20:2(11Z,14Z)/0:0); catalysed by Glycerol-3-phosphate acyltransferase (GNPAT)
3. LysoPA(20:2(11Z,14Z)/0:0) + Myristoleoyl-CoA => Coenzyme A + PA(20:2(11Z,14Z)/14:1(9Z)); catalysed by 1-Acyl-sn-glycerol-3-phosphate acyltransferase
4. PA(20:2(11Z,14Z)/14:1(9Z)) + Water => DG(20:2(11Z,14Z)/14:1(9Z)/0:0) + Phosphate; catalysed by Phosphatidate phosphatase
5. DG(20:2(11Z,14Z)/14:1(9Z)/0:0) + Adrenoyl-CoA => TG(20:2(11Z,14Z)/14:1(9Z)/22:4(7Z,10Z,13Z,16Z)) + Coenzyme A; catalysed by Diacylglycerol O-acyltransferase